A KEGG organism pathway
Organism: Metapseudomonas resinovorans (Prokaryotes > Bacteria > other Gammaproteobacteria > Metapseudomonas) (part 8 of 10)
Derived from the reference map by orthology, which does not show that the pathway is active here.

Further reactions
* Deoxyguanosine <=> dGMP. dGMP + H2O <=> Deoxyguanosine + Orthophosphate (R01968, EC 3.1.3.5). Catalysed by 5'-nucleotidase: PCA10_32920; 5'/3'-nucleotidase: PCA10_12300, surE.
* Dihydrofolate <=> Folate. Dihydrofolate + NAD+ <=> Folate + NADH + H+ (R02235, EC 1.5.1.3). Catalysed by dihydrofolate reductase: folA.
* Folate <=> Tetrahydrofolate. Tetrahydrofolate + 2 NAD+ <=> Folate + 2 NADH + 2 H+ (R00937, EC 1.5.1.3). Catalysed by dihydrofolate reductase: folA.
* Tetrahydrofolate <=> 10-Formyltetrahydrofolate. 10-Formyltetrahydrofolate + H2O <=> Formate + Tetrahydrofolate (R00944, EC 3.5.1.10). Catalysed by formyltetrahydrofolate deformylase: purU (PCA10_04480), purU (PCA10_12130), purU (PCA10_14260), purU (PCA10_14410).
* Folinic acid <=> 5,10-Methenyltetrahydrofolate. ATP + Folinic acid + H+ <=> ADP + Orthophosphate + 5,10-Methenyltetrahydrofolate (R02301, EC 6.3.3.2). Catalysed by 5-formyltetrahydrofolate cyclo-ligase: PCA10_54460.
* Tetrahydrofolate <=> 10-Formyltetrahydrofolate. L-Methionyl-tRNA + 10-Formyltetrahydrofolate <=> Tetrahydrofolate + N-Formylmethionyl-tRNA (R03940, EC 2.1.2.9). Catalysed by methionyl-tRNA formyltransferase: fmt (PCA10_00190).
* Tetrahydrofolate <=> 5,10-Methenyltetrahydrofolate. 5'-Phosphoribosylglycinamide + 5,10-Methenyltetrahydrofolate + H2O <=> 5'-Phosphoribosyl-N-formylglycinamide + Tetrahydrofolate (R04326, EC 2.1.2.2). Catalysed by phosphoribosylglycinamide formyltransferase 1: purN.
* Folate <=> Tetrahydrofolate. Tetrahydrofolate + 2 NADP+ <=> Folate + 2 NADPH + 2 H+ (R00940, EC 1.5.1.3). Catalysed by dihydrofolate reductase: folA.
* Dihydrofolate <=> Folate. Dihydrofolate + NADP+ <=> Folate + NADPH + H+ (R02236, EC 1.5.1.3). Catalysed by dihydrofolate reductase: folA.
* Thiosulfate <=> Sulfite. Thiosulfate + Cyanide ion <=> Sulfite + Thiocyanate (R01931, EC 2.8.1.1). Catalysed by thiosulfate/3-mercaptopyruvate sulfurtransferase: PCA10_18380, rhdA; thiosulfate sulfurtransferase: glpE (PCA10_05360), PCA10_13530; thiosulfate sulfurtransferase: PCA10_22570.
* P1,P4-Bis(5'-adenosyl)tetraphosphate <=> ADP. P1,P4-Bis(5'-adenosyl)tetraphosphate + H2O <=> 2 ADP (R00125, EC 3.6.1.41). Catalysed by bis(5'-nucleosyl)-tetraphosphatase (symmetrical): apaH (PCA10_05370).
* AMP <=> Adenine. AMP + H2O <=> Adenine + D-Ribose 5-phosphate (R00182, EC 3.2.2.4). Catalysed by AMP nucleosidase: amn (PCA10_08250); pyrimidine/purine-5'-nucleotide nucleosidase: PCA10_43770.
* Adenosine <=> Adenine. Adenosine + Orthophosphate <=> Adenine + alpha-D-Ribose 1-phosphate (R01561, EC 2.4.2.1). Catalysed by purine-nucleoside/S-methyl-5'-thioadenosine phosphorylase / adenosine deaminase: PCA10_09480; purine/pyrimidine-nucleoside phosphorylase: PCA10_21510.
* AMP <=> Adenine. AMP + Diphosphate <=> Adenine + 5-Phospho-alpha-D-ribose 1-diphosphate (R00190, EC 2.4.2.7). Catalysed by adenine phosphoribosyltransferase: apt (PCA10_38500).
* ATP <=> AMP. ATP + H2O <=> AMP + Diphosphate (R00087, EC 3.6.1.9). Catalysed by nucleoside triphosphate diphosphatase: mazG.
* ATP <=> 3',5'-Cyclic AMP. ATP <=> 3',5'-Cyclic AMP + Diphosphate (R00089, EC 4.6.1.1). Catalysed by adenylate cyclase: cyaB; adenylate cyclase, class 1: cyaA.
* 3',5'-Cyclic AMP <=> AMP. 3',5'-Cyclic AMP + H2O <=> AMP (R00191, EC 3.1.4.53). Catalysed by 3',5'-cyclic-AMP phosphodiesterase: cpdA (PCA10_52060).
* dATP <=> dADP. dATP + Pyruvate <=> dADP + Phosphoenolpyruvate (R01138, EC 2.7.1.40). Catalysed by pyruvate kinase: pyk, pykA.
* dADP <=> dAMP. ATP + dAMP <=> ADP + dADP (R01547, EC 2.7.4.3). Catalysed by adenylate kinase: adk.
* dAMP <=> Deoxyadenosine. dAMP + H2O <=> Deoxyadenosine + Orthophosphate (R02088, EC 3.1.3.5). Catalysed by 5'-nucleotidase: PCA10_32920; 5'/3'-nucleotidase: PCA10_12300, surE.
* Dimethyl sulfone <=> Methanesulfonic acid. Dimethyl sulfone + 2 Reduced FMN + 2 Oxygen <=> Methanesulfonic acid + Formaldehyde + 2 FMN + 2 H2O (R10203, EC 1.14.14.35). Catalysed by dimethylsulfone monooxygenase: PCA10_40720.
* Methanesulfonic acid <=> Sulfite. Methanesulfonic acid + Reduced FMN + Oxygen <=> FMN + Sulfite + H2O + Formaldehyde (R10206, EC 1.14.14.34, 1.14.14.5). Catalysed by FMN reductase: msuE (PCA10_30110), msuE (PCA10_40600); alkanesulfonate monooxygenase: ssuD (PCA10_02200), ssuD (PCA10_30020), PCA10_30030, ssuD (PCA10_30070), ssuD (PCA10_40610).
* Methanethiol <=> Dimethyl sulfide. S-Adenosyl-L-methionine + Methanethiol <=> S-Adenosyl-L-homocysteine + Dimethyl sulfide (R11546, EC 2.1.1.334). Catalysed by methanethiol S-methyltransferase: PCA10_21890.
* L-Methionine <=> L-Methionine S-oxide. L-Methionine + Thioredoxin disulfide + H2O <=> L-Methionine S-oxide + Thioredoxin (R02025, EC 1.8.4.14). Catalysed by L-methionine (R)-S-oxide reductase: PCA10_33330.
* Cob(I)yrinate a,c diamide <=> Adenosyl cobyrinate a,c diamide. Cob(I)yrinate a,c diamide + ATP <=> Adenosyl cobyrinate a,c diamide + Triphosphate (R05220, EC 2.5.1.17). Catalysed by cob(I)alamin adenosyltransferase: PCA10_10900; cob(I)alamin adenosyltransferase: cobO.
* 1-(5'-Phosphoribosyl)-5-amino-4-imidazolecarboxamide <=> 5-Amino-4-imidazolecarboxyamide. 1-(5'-Phosphoribosyl)-5-amino-4-imidazolecarboxamide + Diphosphate <=> 5-Amino-4-imidazolecarboxyamide + 5-Phospho-alpha-D-ribose 1-diphosphate (R04378, EC 2.4.2.7). Catalysed by adenine phosphoribosyltransferase: apt.
* Hypoxanthine <=> Adenine. Adenine + H2O <=> Hypoxanthine + Ammonia (R01244, EC 3.5.4.2). Catalysed by adenine deaminase: PCA10_50300.
* IMP <=> Hypoxanthine. IMP + Diphosphate <=> Hypoxanthine + 5-Phospho-alpha-D-ribose 1-diphosphate (R01132, EC 2.4.2.8). Catalysed by hypoxanthine phosphoribosyltransferase: PCA10_48110.
* Dimethylallyl diphosphate <=> tRNA containing 6-isopentenyladenosine. Dimethylallyl diphosphate + tRNA adenine <=> Diphosphate + tRNA containing 6-isopentenyladenosine (R01122, EC 2.5.1.75). Catalysed by tRNA dimethylallyltransferase: miaA (PCA10_51830).
* 3-Methyl-2-oxobutanoic acid <=> L-Valine. L-Valine + Pyruvate <=> 3-Methyl-2-oxobutanoic acid + L-Alanine (R01215, EC 2.6.1.66). Catalysed by alanine-synthesizing transaminase: alaA.
* 3-Methyl-2-oxobutanoic acid <=> L-Valine. L-Valine + H2O + NAD+ <=> 3-Methyl-2-oxobutanoic acid + Ammonia + NADH + H+ (R01434, EC 1.4.1.9). Catalysed by leucine dehydrogenase: ldh (PCA10_42250), ldh (PCA10_47390).
* 3-Methyl-2-oxobutanoic acid <=> [Dihydrolipoyllysine-residue (2-methylpropanoyl)transferase] S-(2-methylpropanoyl)dihydrolipoyllysine. 3-Methyl-2-oxobutanoic acid + Enzyme N6-(lipoyl)lysine <=> [Dihydrolipoyllysine-residue (2-methylpropanoyl)transferase] S-(2-methylpropanoyl)dihydrolipoyllysine + CO2 (R01701, EC 1.2.4.4). Catalysed by 2-oxoisovalerate dehydrogenase E1 component subunit alpha: bkdA1; 2-oxoisovalerate dehydrogenase E1 component subunit beta: bkdA2.
* 2-Oxobutanoate <=> 2-(alpha-Hydroxypropyl)thiamine diphosphate. 2-Oxobutanoate + Thiamin diphosphate <=> 2-(alpha-Hydroxypropyl)thiamine diphosphate + CO2 (R10996, EC 1.2.4.4). Catalysed by 2-oxoisovalerate dehydrogenase E1 component subunit alpha: bkdA1; 2-oxoisovalerate dehydrogenase E1 component subunit beta: bkdA2.
* 2-(alpha-Hydroxypropyl)thiamine diphosphate <=> Enzyme N6-(S-propyldihydrolipoyl)lysine. 2-(alpha-Hydroxypropyl)thiamine diphosphate + Enzyme N6-(lipoyl)lysine <=> Enzyme N6-(S-propyldihydrolipoyl)lysine + Thiamin diphosphate (R10997, EC 1.2.4.4). Catalysed by 2-oxoisovalerate dehydrogenase E1 component subunit alpha: bkdA1; 2-oxoisovalerate dehydrogenase E1 component subunit beta: bkdA2.
* (S)-3-Methyl-2-oxopentanoic acid <=> L-Isoleucine. L-Isoleucine + NAD+ + H2O <=> (S)-3-Methyl-2-oxopentanoic acid + Ammonia + NADH + H+ (R02196, EC 1.4.1.9). Catalysed by leucine dehydrogenase: ldh.
* (S)-3-Methyl-2-oxopentanoic acid <=> [Dihydrolipoyllysine-residue (2-methylpropanoyl)transferase] S-(2-methylbutanoyl)dihydrolipoyllysine. (S)-3-Methyl-2-oxopentanoic acid + Enzyme N6-(lipoyl)lysine <=> [Dihydrolipoyllysine-residue (2-methylpropanoyl)transferase] S-(2-methylbutanoyl)dihydrolipoyllysine + CO2 (R04225, EC 1.2.4.4). Catalysed by 2-oxoisovalerate dehydrogenase E1 component subunit alpha: bkdA1; 2-oxoisovalerate dehydrogenase E1 component subunit beta: bkdA2.
* (S)-2-Methylbutanoyl-CoA <=> [Dihydrolipoyllysine-residue (2-methylpropanoyl)transferase] S-(2-methylbutanoyl)dihydrolipoyllysine. (S)-2-Methylbutanoyl-CoA + Enzyme N6-(dihydrolipoyl)lysine <=> CoA + [Dihydrolipoyllysine-residue (2-methylpropanoyl)transferase] S-(2-methylbutanoyl)dihydrolipoyllysine (R03174, EC 2.3.1.168). Catalysed by 2-oxoisovalerate dehydrogenase E2 component (dihydrolipoyl transacylase): bkdB.
* D-Fructose 1-phosphate <=> Glycerone phosphate. D-Fructose 1-phosphate <=> Glycerone phosphate + D-Glyceraldehyde (R02568, EC 4.1.2.13). Catalysed by fructose-bisphosphate aldolase, class II: fda.
* D-Fructose 1-phosphate <=> D-Fructose 1,6-bisphosphate. ATP + D-Fructose 1-phosphate <=> ADP + D-Fructose 1,6-bisphosphate (R13203, EC 2.7.1.56). Catalysed by 1-phosphofructokinase: fruK (PCA10_16530).
* D-Fructose <=> D-Fructose 1-phosphate. Protein N(pi)-phospho-L-histidine + D-Fructose <=> Protein histidine + D-Fructose 1-phosphate (R03232, EC 2.7.1.202). Catalysed by fructose PTS system EIIBC or EIIC component: fruA (PCA10_16540).
* alpha-D-Glucose <=> beta-D-Glucose (R01602, EC 5.1.3.3). Catalysed by aldose 1-epimerase: PCA10_06220.
* CTP <=> CMP. CTP + H2O <=> CMP + Diphosphate (R00515, EC 3.6.1.9, 3.6.1.-). Catalysed by nucleoside triphosphate diphosphatase: mazG; nucleoside triphosphate pyrophosphatase: PCA10_10130.
* CMP <=> Cytosine. CMP + H2O <=> Cytosine + D-Ribose 5-phosphate (R00510, EC 3.2.2.10). Catalysed by pyrimidine/purine-5'-nucleotide nucleosidase: PCA10_43770.
* CMP <=> Cytidine. CMP + H2O <=> Cytidine + Orthophosphate (R00511, EC 3.1.3.5). Catalysed by 5'-nucleotidase: PCA10_32920; 5'/3'-nucleotidase: PCA10_12300, surE.
* Uracil <=> Cytosine. Cytosine + H2O <=> Uracil + Ammonia (R00974, EC 3.5.4.1). Catalysed by cytosine/creatinine deaminase: PCA10_46070.
* Cytidine <=> Cytosine. Cytidine + Orthophosphate <=> Cytosine + alpha-D-Ribose 1-phosphate (R02296, EC 2.4.2.2). Catalysed by purine/pyrimidine-nucleoside phosphorylase: PCA10_21510.
* CDP <=> CMP. ATP + CMP <=> ADP + CDP (R00512, EC 2.7.4.25). Catalysed by CMP/dCMP kinase: cmk (PCA10_39140).
* dCTP <=> dUTP. dCTP + H2O <=> dUTP + Ammonia (R02325, EC 3.5.4.13). Catalysed by dCTP deaminase: dcd (PCA10_15800).
* dUDP <=> dUMP. ATP + dUMP <=> ADP + dUDP (R02098, EC 2.7.4.9). Catalysed by dTMP kinase: tmk.
* L-Serine <=> D-Serine (R00589, EC 5.1.1.10). Catalysed by amino-acid racemase: PCA10_52490.
* L-Serine <=> Dehydroalanine. L-Serine <=> Dehydroalanine + H2O (R00590, EC 4.3.1.17). Catalysed by L-serine dehydratase: sdaA.
* L-Serine <=> L-Cysteine. L-Serine + Hydrogen sulfide <=> L-Cysteine + H2O (R00891, EC 4.2.1.22). Catalysed by cystathionine beta-synthase: PCA10_03010.
* L-Serine <=> 5,10-Methylenetetrahydromethanopterin. L-Serine + 5,6,7,8-Tetrahydromethanopterin <=> 5,10-Methylenetetrahydromethanopterin + Glycine + H2O (R09099, EC 2.1.2.1). Catalysed by glycine hydroxymethyltransferase: glyA.
* D-Glycerate <=> 2-Hydroxy-3-oxopropanoate. D-Glycerate + NAD+ <=> 2-Hydroxy-3-oxopropanoate + NADH + H+ (R01745, EC 1.1.1.60). Catalysed by 2-hydroxy-3-oxopropionate reductase: glxR (PCA10_19100).
* D-Glycerate <=> 2-Hydroxy-3-oxopropanoate. D-Glycerate + NADP+ <=> 2-Hydroxy-3-oxopropanoate + NADPH + H+ (R01747, EC 1.1.1.60). Catalysed by 2-hydroxy-3-oxopropionate reductase: glxR.
* N-Acetyl-D-glucosamine <=> N-Acetyl-alpha-D-glucosamine 1-phosphate. N-Acetyl-D-glucosamine + ATP <=> N-Acetyl-alpha-D-glucosamine 1-phosphate + ADP (R08968, EC 2.7.1.162, 2.7.1.-). Catalysed by N-acetylmuramate 1-kinase: PCA10_05430.
* Chitobiose <=> N-Acetyl-D-glucosamine. Chitobiose + H2O <=> 2 N-Acetyl-D-glucosamine (R00022, EC 3.2.1.52). Catalysed by beta-N-acetylhexosaminidase: nagZ (PCA10_21200).
* Uroporphyrinogen I <=> Coproporphyrinogen I. Uroporphyrinogen I <=> Coproporphyrinogen I + 4 CO2 (R04972, EC 4.1.1.37). Catalysed by uroporphyrinogen decarboxylase: hemE.
* Protoporphyrin <=> Magnesium protoporphyrin. ATP + Protoporphyrin + Magnesium cation + H2O <=> ADP + Orthophosphate + Magnesium protoporphyrin + 2 H+ (R03877, EC 6.6.1.1). Catalysed by magnesium chelatase subunit I: PCA10_06530.
* Heme <=> Heme O. Heme + H2O + trans,trans-Farnesyl diphosphate <=> Heme O + Diphosphate (R07411, EC 2.5.1.141). Catalysed by heme o synthase: cyoE (PCA10_00580).
* Heme O <=> Heme A. Heme O + H2O + 2 Acceptor <=> Heme A + 2 Reduced acceptor (R07412, EC 1.17.99.9). Catalysed by heme a synthase: PCA10_00570.
* Hydroxyproline <=> L-1-Pyrroline-3-hydroxy-5-carboxylate. Hydroxyproline + NAD+ <=> L-1-Pyrroline-3-hydroxy-5-carboxylate + NADH + H+ (R03291, EC 1.5.1.2). Catalysed by pyrroline-5-carboxylate reductase: proC.
* Hydroxyproline <=> L-1-Pyrroline-3-hydroxy-5-carboxylate. Hydroxyproline + NADP+ <=> L-1-Pyrroline-3-hydroxy-5-carboxylate + NADPH + H+ (R03293, EC 1.5.1.2). Catalysed by pyrroline-5-carboxylate reductase: proC.
* alpha-D-Ribose 1-phosphate <=> D-Ribose 5-phosphate (R01057, EC 5.4.2.2). Catalysed by phosphomannomutase / phosphoglucomutase: algC.
* UMP <=> UTP. UTP + H2O <=> UMP + Diphosphate (R00662, EC 3.6.1.9, 3.6.1.-). Catalysed by nucleoside triphosphate diphosphatase: mazG; nucleoside triphosphate pyrophosphatase: PCA10_10130; UTP pyrophosphatase: PCA10_03810.
* UMP <=> Uridine. UMP + H2O <=> Uridine + Orthophosphate (R00963, EC 3.1.3.5). Catalysed by 5'-nucleotidase: PCA10_32920; 5'/3'-nucleotidase: PCA10_12300, surE.
* UMP <=> Uracil. UMP + Diphosphate <=> Uracil + 5-Phospho-alpha-D-ribose 1-diphosphate (R00966, EC 2.4.2.9). Catalysed by uracil phosphoribosyltransferase: upp (PCA10_48120); pyrimidine operon attenuation protein / uracil phosphoribosyltransferase: pyrR (PCA10_03360).
* UMP <=> Uracil. UMP + H2O <=> Uracil + D-Ribose 5-phosphate (R12955, EC 3.2.2.10). Catalysed by pyrimidine/purine-5'-nucleotide nucleosidase: PCA10_43770.
* Riboflavin <=> FMN. FMN + H2O <=> Riboflavin + Orthophosphate (R00548, EC 3.1.3.102, 3.1.3.2). Catalysed by acid phosphatase (class A): PCA10_38050; FMN hydrolase / 5-amino-6-(5-phospho-D-ribitylamino)uracil phosphatase: PCA10_54920.
* Thiamin diphosphate <=> Thiamin monophosphate. Thiamin diphosphate + H2O <=> Thiamin monophosphate + Orthophosphate (R00615, EC 3.6.1.-). Catalysed by ribosome biogenesis GTPase / thiamine phosphate phosphatase: rsgA.
* Thiamin diphosphate <=> Thiamin triphosphate. Thiamin diphosphate + ADP <=> Thiamin triphosphate + AMP (R11319, EC 2.7.4.3). Catalysed by adenylate kinase: adk.
* Inositol 1-phosphate <=> myo-Inositol. Inositol 1-phosphate + H2O <=> myo-Inositol + Orthophosphate (R01185, EC 3.1.3.25). Catalysed by myo-inositol-1(or 4)-monophosphatase: suhB.
* Menaquinone <=> Menaquinol. Menaquinone + H+ + NADH <=> Menaquinol + NAD+ (R02964, EC 1.6.5.2). Catalysed by NAD(P)H dehydrogenase (quinone): PCA10_13220, PCA10_17740, PCA10_23480, PCA10_26850, PCA10_40330; NAD(P)H dehydrogenase (quinone): wrbA (PCA10_00880), wrbA (PCA10_44470).
* 4-Hydroxybenzoate <=> 3,4-Dihydroxybenzoate. 4-Hydroxybenzoate + Oxygen + NADPH + H+ <=> 3,4-Dihydroxybenzoate + NADP+ + H2O (R01298, EC 1.14.13.2). Catalysed by p-hydroxybenzoate 3-monooxygenase: pobA (PCA10_31190).
* 2-Polyprenyl-6-methoxyphenol <=> 2-Polyprenyl-6-methoxy-1,4-benzoquinone. 2-Polyprenyl-6-methoxyphenol + Oxygen <=> 2-Polyprenyl-6-methoxy-1,4-benzoquinone + H2O (R08773, EC 1.14.13.-). Catalysed by 2-octaprenyl-6-methoxyphenol hydroxylase: ubiH.
* 2-Polyprenyl-6-methoxy-1,4-benzoquinone <=> 2-Polyprenyl-3-methyl-6-methoxy-1,4-benzoquinone. 2-Polyprenyl-6-methoxy-1,4-benzoquinone + S-Adenosyl-L-methionine <=> 2-Polyprenyl-3-methyl-6-methoxy-1,4-benzoquinone + S-Adenosyl-L-homocysteine (R08774). Catalysed by demethylmenaquinone methyltransferase / 2-methoxy-6-polyprenyl-1,4-benzoquinol methylase: ubiE.
* 2-Polyprenyl-3-methyl-6-methoxy-1,4-benzoquinone <=> 2-Polyprenyl-3-methyl-5-hydroxy-6-methoxy-1,4-benzoquinone. 2-Polyprenyl-3-methyl-6-methoxy-1,4-benzoquinone + Reduced acceptor + Oxygen <=> 2-Polyprenyl-3-methyl-5-hydroxy-6-methoxy-1,4-benzoquinone + Acceptor + H2O (R08775, EC 1.14.13.-). Catalysed by 3-demethoxyubiquinol 3-hydroxylase: coq7.
* Links Ubiquinol and Ubiquinone. 2 Ubiquinol + Oxygen + 4 H+ <=> 2 Ubiquinone + 2 H2O + 4 H+ (R11325, EC 7.1.1.7). Catalysed by cytochrome bd ubiquinol oxidase subunit I: cioA (PCA10_08840); cytochrome bd ubiquinol oxidase subunit II: cioB (PCA10_08850).
* meso-2,6-Diaminoheptanedioate <=> UDP-N-acetylmuramoyl-L-alanyl-gamma-D-glutamyl-meso-2,6-diaminopimelate. ATP + UDP-N-acetylmuramoyl-L-alanyl-D-glutamate + meso-2,6-Diaminoheptanedioate <=> ADP + Orthophosphate + UDP-N-acetylmuramoyl-L-alanyl-gamma-D-glutamyl-meso-2,6-diaminopimelate (R02788, EC 6.3.2.13). Catalysed by UDP-N-acetylmuramoyl-L-alanyl-D-glutamate--2,6-diaminopimelate ligase: murE (PCA10_10730).
* UDP-N-acetylmuramoyl-L-alanyl-gamma-D-glutamyl-meso-2,6-diaminopimelate <=> UDP-N-acetylmuramoyl-L-alanyl-D-glutamyl-6-carboxy-L-lysyl-D-alanyl-D-alanine. ATP + UDP-N-acetylmuramoyl-L-alanyl-gamma-D-glutamyl-meso-2,6-diaminopimelate + D-Alanyl-D-alanine <=> ADP + Orthophosphate + UDP-N-acetylmuramoyl-L-alanyl-D-glutamyl-6-carboxy-L-lysyl-D-alanyl-D-alanine (R04617, EC 6.3.2.10). Catalysed by UDP-N-acetylmuramoyl-tripeptide--D-alanyl-D-alanine ligase: murF (PCA10_10740).
* UDP-N-acetylmuramoyl-L-alanyl-D-glutamyl-6-carboxy-L-lysyl-D-alanyl-D-alanine <=> Undecaprenyl-diphospho-N-acetylmuramoyl-L-alanyl-D-glutamyl-meso-2,6-diaminopimeloyl-D-alanyl-D-alanine. UDP-N-acetylmuramoyl-L-alanyl-D-glutamyl-6-carboxy-L-lysyl-D-alanyl-D-alanine + di-trans,poly-cis-Undecaprenyl phosphate <=> UMP + Undecaprenyl-diphospho-N-acetylmuramoyl-L-alanyl-D-glutamyl-meso-2,6-diaminopimeloyl-D-alanyl-D-alanine (R05630, EC 2.7.8.13). Catalysed by phospho-N-acetylmuramoyl-pentapeptide-transferase: mraY (PCA10_10750).
* Undecaprenyl-diphospho-N-acetylmuramoyl-L-alanyl-D-glutamyl-meso-2,6-diaminopimeloyl-D-alanyl-D-alanine <=> Undecaprenyl-diphospho-N-acetylmuramoyl-(N-acetylglucosamine)-L-alanyl-D-glutamyl-meso-2,6-diaminopimeloyl-D-alanyl-D-alanine. Undecaprenyl-diphospho-N-acetylmuramoyl-L-alanyl-D-glutamyl-meso-2,6-diaminopimeloyl-D-alanyl-D-alanine + UDP-N-acetyl-alpha-D-glucosamine <=> Undecaprenyl-diphospho-N-acetylmuramoyl-(N-acetylglucosamine)-L-alanyl-D-glutamyl-meso-2,6-diaminopimeloyl-D-alanyl-D-alanine + UDP (R05032, EC 2.4.1.227). Catalysed by UDP-N-acetylglucosamine--N-acetylmuramyl-(pentapeptide) pyrophosphoryl-undecaprenol N-acetylglucosamine transferase: murG (PCA10_10780).
* UDP-glucose <=> D-Glucose 1-phosphate. UDP-glucose + H2O <=> UMP + D-Glucose 1-phosphate (R00287, EC 3.6.1.9). Catalysed by nucleoside triphosphate diphosphatase: mazG.
* D-Glucuronolactone <=> D-Glucarate. D-Glucuronolactone + NAD+ + 2 H2O <=> D-Glucarate + NADH + H+ (R02957, EC 1.2.1.3). Catalysed by aldehyde dehydrogenase (NAD+): PCA10_28180, PCA10_31810, PCA10_34410.
* D-Glucarate <=> 5-Dehydro-4-deoxy-D-glucarate. D-Glucarate <=> 5-Dehydro-4-deoxy-D-glucarate + H2O (R02752, EC 4.2.1.40). Catalysed by glucarate dehydratase: gudD (PCA10_06320), gudD (PCA10_06340).
* 5-Dehydro-4-deoxy-D-glucarate <=> 2,5-Dioxopentanoate. 5-Dehydro-4-deoxy-D-glucarate <=> 2,5-Dioxopentanoate + H2O + CO2 (R02279, EC 4.2.1.41). Catalysed by 5-dehydro-4-deoxyglucarate dehydratase: PCA10_06300.
* 2,5-Dioxopentanoate <=> 2-Oxoglutarate. 2,5-Dioxopentanoate + NAD+ + H2O <=> 2-Oxoglutarate + NADH + H+ (R11768, EC 1.2.1.-). Catalysed by alpha-ketoglutaric semialdehyde dehydrogenase: PCA10_06310.
* D-Glucarate <=> 2-Dehydro-3-deoxy-D-glucarate. D-Glucarate <=> 2-Dehydro-3-deoxy-D-glucarate + H2O (R08056, EC 4.2.1.40). Catalysed by glucarate dehydratase: gudD.
* L-Arabinonate <=> 2-Dehydro-3-deoxy-L-arabinonate. L-Arabinonate <=> 2-Dehydro-3-deoxy-L-arabinonate + H2O (R02522, EC 4.2.1.25). Catalysed by L-arabonate dehydrase: ilvD (PCA10_33770).
* O-Succinyl-L-homoserine <=> 2-Oxobutanoate. O-Succinyl-L-homoserine + H2O <=> 2-Oxobutanoate + Succinate + Ammonia (R00999, EC 2.5.1.48). Catalysed by cystathionine gamma-synthase: mdeA.
* O-Succinyl-L-homoserine <=> L-Homocysteine. O-Succinyl-L-homoserine + Hydrogen sulfide <=> L-Homocysteine + Succinate (R01288, EC 2.5.1.48, 2.5.1.-). Catalysed by cystathionine gamma-synthase: mdeA; O-succinylhomoserine sulfhydrylase: metZ (PCA10_20200).
* Toluate <=> cis-1,2-Dihydroxy-4-methylcyclohexa-3,5-diene-1-carboxylate. Toluate + Oxygen + NADPH + H+ <=> cis-1,2-Dihydroxy-4-methylcyclohexa-3,5-diene-1-carboxylate + NADP+ (R05291, EC 1.14.12.-). Catalysed by benzoate/toluate 1,2-dioxygenase subunit alpha: benA; benzoate/toluate 1,2-dioxygenase subunit beta: benB; benzoate/toluate 1,2-dioxygenase reductase component: benC.
* cis-1,2-Dihydroxy-4-methylcyclohexa-3,5-diene-1-carboxylate <=> 4-Methylcatechol. cis-1,2-Dihydroxy-4-methylcyclohexa-3,5-diene-1-carboxylate + NADP+ <=> 4-Methylcatechol + CO2 + NADPH + H+ (R05293, EC 1.3.1.67). Catalysed by dihydroxycyclohexadiene carboxylate dehydrogenase: benD.
* Indole-3-acetaldehyde <=> Indole-3-acetate. Indole-3-acetaldehyde + NAD+ + H2O <=> Indole-3-acetate + NADH + H+ (R02678, EC 1.2.1.3). Catalysed by aldehyde dehydrogenase (NAD+): PCA10_28180, PCA10_31810, PCA10_34410.
* (Indol-3-yl)acetamide <=> Indole-3-acetate. (Indol-3-yl)acetamide + H2O <=> Indole-3-acetate + Ammonia (R03096, EC 3.5.1.4). Catalysed by amidase: PCA10_14720, PCA10_23600, PCA10_33810, PCA10_46710.
* 4-Hydroxybenzoyl-CoA <=> 4-Hydroxybenzoate. 4-Hydroxybenzoyl-CoA + H2O <=> 4-Hydroxybenzoate + CoA (R01301, EC 3.1.2.23). Catalysed by 4-hydroxybenzoyl-CoA thioesterase: PCA10_44240.
* Phenylacetyl-CoA <=> Phenylacetic acid. Phenylacetyl-CoA + H2O <=> Phenylacetic acid + CoA (R09840, EC 3.1.2.-). Catalysed by acyl-CoA thioesterase: paaI (PCA10_32650).
* 3-Oxoadipate <=> 2-Maleylacetate. 3-Oxoadipate + NAD+ <=> 2-Maleylacetate + NADH + H+ (R02988, EC 1.3.1.32). Catalysed by maleylacetate reductase: macA.
* 3-Oxoadipate <=> 2-Maleylacetate. 3-Oxoadipate + NADP+ <=> 2-Maleylacetate + NADPH + H+ (R02989, EC 1.3.1.32). Catalysed by maleylacetate reductase: macA.
* 3,4-Dihydroxyphenylacetaldehyde <=> 3,4-Dihydroxyphenylacetate. 3,4-Dihydroxyphenylacetaldehyde + NAD+ + H2O <=> 3,4-Dihydroxyphenylacetate + NADH + H+ (R03300, EC 1.2.1.39). Catalysed by phenylacetaldehyde dehydrogenase: peaE.
* L-Formylkynurenine <=> Formylanthranilate. L-Formylkynurenine + H2O <=> Formylanthranilate + L-Alanine (R03936, EC 3.7.1.3). Catalysed by kynureninase: kynU.
* Formylanthranilate <=> Anthranilate. Formylanthranilate + H2O <=> Formate + Anthranilate (R00988, EC 3.5.1.9). Catalysed by arylformamidase: kynB.
* Anthranilate <=> L-Kynurenine. L-Kynurenine + H2O <=> Anthranilate + L-Alanine (R00987, EC 3.7.1.3). Catalysed by kynureninase: kynU.
* 3-Hydroxyanthranilate <=> Cinnavalininate. 2 3-Hydroxyanthranilate + 4 Oxygen <=> Cinnavalininate + 2 Superoxide + 2 Hydrogen peroxide + 2 H+ (R02670, EC 1.11.1.21, 1.11.1.6). Catalysed by catalase: PCA10_24580, PCA10_30210; catalase-peroxidase: katG.
* Nicotinate D-ribonucleotide <=> Nicotinate. Nicotinate D-ribonucleotide + Diphosphate + ADP + Orthophosphate <=> Nicotinate + 5-Phospho-alpha-D-ribose 1-diphosphate + ATP + H2O + H+ (R01724, EC 6.3.4.21). Catalysed by nicotinate phosphoribosyltransferase: pncB (PCA10_15820).
* Nicotinate D-ribonucleotide <=> Deamino-NAD+. Deamino-NAD+ + H2O <=> AMP + Nicotinate D-ribonucleotide (R03004, EC 3.6.1.22, 3.6.1.9). Catalysed by NAD+ diphosphatase: nudC (PCA10_36650); nucleoside triphosphate diphosphatase: mazG.
* Nicotinate D-ribonucleotide <=> Nicotinate D-ribonucleoside. Nicotinate D-ribonucleotide + H2O <=> Nicotinate D-ribonucleoside + Orthophosphate (R03346, EC 3.1.3.5). Catalysed by 5'-nucleotidase: PCA10_32920; 5'/3'-nucleotidase: PCA10_12300, surE.
* NAD+ <=> NADP+. ATP + NAD+ <=> ADP + NADP+ (R00104, EC 2.7.1.23). Catalysed by NAD+ kinase: ppnK (PCA10_20400).
* NAD+ <=> NADP+. NADPH + NAD+ <=> NADP+ + NADH (R00112, EC 1.6.1.1). Catalysed by NAD(P) transhydrogenase: sthA (PCA10_21350).
* NAD+ <=> Nicotinamide. NAD+ + Histone N6-acetyl-L-lysine + H2O <=> Nicotinamide + Histone-L-lysine + O-Acetyl-ADP-ribose + H+ (R10633, EC 2.3.1.286). Catalysed by NAD-dependent protein deacetylase/lipoamidase: cobB (PCA10_18160).
* NAD+ <=> Nicotinamide. NAD+ + Protein N6-acetyl-L-lysine + H2O <=> Nicotinamide + Protein lysine + O-Acetyl-ADP-ribose + H+ (R10634, EC 2.3.1.286). Catalysed by NAD-dependent protein deacetylase/lipoamidase: cobB.
* NAD+ <=> NADP+. NADPH + NAD+ + H+ <=> NADP+ + NADH + H+ (R13176, EC 7.1.1.1). Catalysed by proton-translocating NAD(P)+ transhydrogenase subunit alpha: pntAB (PCA10_01130), pntAA (PCA10_01140); proton-translocating NAD(P)+ transhydrogenase subunit beta: pntB (PCA10_01120).
* dGDP <=> dGTP. dGTP + Pyruvate <=> dGDP + Phosphoenolpyruvate (R01858, EC 2.7.1.40). Catalysed by pyruvate kinase: pyk, pykA.
* dGDP <=> dGMP. ATP + dGMP <=> ADP + dGDP (R02090, EC 2.7.4.8). Catalysed by guanylate kinase: gmk.
* dCDP <=> dCMP. ATP + dCMP <=> ADP + dCDP (R01665, EC 2.7.4.25). Catalysed by CMP/dCMP kinase: cmk.
* 4-Methyl-2-oxopentanoate <=> L-Leucine. L-Leucine + H2O + NAD+ <=> 4-Methyl-2-oxopentanoate + Ammonia + NADH + H+ (R01088, EC 1.4.1.9). Catalysed by leucine dehydrogenase: ldh.
* Links Enzyme N6-(lipoyl)lysine + 4-Methyl-2-oxopentanoate and [Dihydrolipoyllysine-residue (2-methylpropanoyl)transferase] S-(3-methylbutanoyl)dihydrolipoyllysine. 4-Methyl-2-oxopentanoate + Enzyme N6-(lipoyl)lysine <=> [Dihydrolipoyllysine-residue (2-methylpropanoyl)transferase] S-(3-methylbutanoyl)dihydrolipoyllysine + CO2 (R01702, EC 1.2.4.4). Catalysed by 2-oxoisovalerate dehydrogenase E1 component subunit alpha: bkdA1; 2-oxoisovalerate dehydrogenase E1 component subunit beta: bkdA2.
* GDP-mannose <=> GDP-D-mannuronate. GDP-mannose + H2O + 2 NAD+ <=> GDP-D-mannuronate + 2 NADH + 2 H+ (R00880, EC 1.1.1.132). Catalysed by GDP-mannose 6-dehydrogenase: algD (PCA10_11880), algD (PCA10_38230).
* GDP-D-mannuronate <=> (beta-D-Mannuronate)n. GDP-D-mannuronate + (beta-D-Mannuronate)n <=> (beta-D-Mannuronate)n + GDP (R08692, EC 2.4.1.33). Catalysed by mannuronan synthase: alg8 (PCA10_11870), alg8 (PCA10_38220); mannuronan synthase: alg44 (PCA10_11860), alg44 (PCA10_38210).
* (beta-D-Mannuronate)n <=> (Alginate)n (R08693, EC 5.1.3.37). Catalysed by mannuronan 5-epimerase: algG (PCA10_11830), algG (PCA10_38180).
* (Alginate)n <=> Oligouronide with 4-deoxy-alpha-L-erythro-hex-4-enopyranuronosyl group (R03706, EC 4.2.2.3). Catalysed by poly(beta-D-mannuronate) lyase: algL (PCA10_11810), algL (PCA10_38160).
* L-Alanine <=> Pyruvate. L-Alanine + NAD+ + H2O <=> Pyruvate + Ammonia + NADH + H+ (R00396, EC 1.4.1.1). Catalysed by alanine dehydrogenase: ald (PCA10_24720).
* L-Alanine <=> D-Alanine (R00401, EC 5.1.1.1). Catalysed by alanine racemase: alr (PCA10_51670), alr (PCA10_55090).
* (1R,6S)-1,6-Dihydroxycyclohexa-2,4-diene-1-carboxylate <=> Benzoate. Benzoate + NADPH + H+ + Oxygen <=> (1R,6S)-1,6-Dihydroxycyclohexa-2,4-diene-1-carboxylate + NADP+ (R05622, EC 1.14.12.10). Catalysed by benzoate/toluate 1,2-dioxygenase subunit alpha: benA; benzoate/toluate 1,2-dioxygenase subunit beta: benB; benzoate/toluate 1,2-dioxygenase reductase component: benC.
* Formate <=> CO2. Formate + NAD+ <=> H+ + CO2 + NADH (R00519, EC 1.17.1.9). Catalysed by formate dehydrogenase major subunit: fdsA (PCA10_04140), PCA10_50720; formate dehydrogenase iron-sulfur subunit: fdsB (PCA10_04130), PCA10_50710; formate dehydrogenase subunit delta: fdsD (PCA10_04150); formate dehydrogenase subunit gamma: fdsG (PCA10_04120), PCA10_50700.
* L-Citrulline <=> L-Arginine. L-Arginine + H2O <=> L-Citrulline + Ammonia (R00552, EC 3.5.3.6). Catalysed by arginine deiminase: arcA (PCA10_53900), arcA (PCA10_55730).
* 4-Guanidinobutanamide <=> 4-Guanidinobutanoate. 4-Guanidinobutanamide + H2O <=> 4-Guanidinobutanoate + Ammonia (R03180, EC 3.5.1.4). Catalysed by amidase: PCA10_14720, PCA10_23600, PCA10_33810, PCA10_46710.
* 4-Guanidinobutanoate <=> 4-Aminobutanoate. 4-Guanidinobutanoate + H2O <=> 4-Aminobutanoate + Urea (R01990, EC 3.5.3.7). Catalysed by guanidinobutyrase: gbuA (PCA10_18890).
* L-Arginine <=> D-Arginine (R00567, EC 5.1.1.10). Catalysed by amino-acid racemase: PCA10_52490.
* 5-Guanidino-2-oxopentanoate <=> 4-Guanidinobutanal. 5-Guanidino-2-oxopentanoate <=> 4-Guanidinobutanal + CO2 (R03178, EC 4.1.1.75). Catalysed by 5-guanidino-2-oxopentanoate decarboxylase: PCA10_40350.
* 4-Guanidinobutanal <=> 4-Guanidinobutanoate. 4-Guanidinobutanal + NAD+ + H2O <=> 4-Guanidinobutanoate + NADH + H+ (R03177, EC 1.2.1.54). Catalysed by 4-guanidinobutyraldehyde dehydrogenase / NAD-dependent aldehyde dehydrogenase: PCA10_27210, PCA10_49530, PCA10_55150.
* L-Arginine <=> 5-Guanidino-2-oxopentanoate. L-Arginine + Pyruvate <=> 5-Guanidino-2-oxopentanoate + L-Alanine (R08197, EC 2.6.1.84). Catalysed by arginine:pyruvate transaminase: PCA10_09720, aspC (PCA10_40340).
* Indole <=> L-Tryptophan. L-Serine + Indole <=> L-Tryptophan + H2O (R00674, EC 4.2.1.20). Catalysed by tryptophan synthase alpha chain: trpA; tryptophan synthase beta chain: trpB.
* 3-Dehydroshikimate <=> Shikimate. Shikimate + PQQ <=> 3-Dehydroshikimate + PQQH2 (R02415, EC 1.1.5.8). Catalysed by quinate dehydrogenase (quinone): quiA (PCA10_30500).
* 3-Dehydroshikimate <=> Shikimate. Shikimate + NAD+ <=> 3-Dehydroshikimate + NADH + H+ (R06847, EC 1.1.1.24). Catalysed by quinate/shikimate dehydrogenase (NAD+): PCA10_26230.

The pathway described above: Metabolic pathways - Metapseudomonas resinovorans
KEGG pathway pre01100
